One subsystem of bin6_SPAdes_re-assembly_contigs.fa_assembly.RAST.mdl (vicru93/Community-scale-metabolic-modelling-in-AD), a genome-scale metabolic model of an organism or community that the file does not name: 3 reactions and 2 genes.
The model file names no subsystems; reactions are grouped by the subsystem or pathway that their identifiers have in BiGG, VMH, KEGG or MetaCyc, so a group may be only a fragment of its pathway.

1. ammonia:NAD+ oxidoreductase, EC 1.7.99.1, 1.7.1.10
   H2O + NAD + NH3 <=> NADH + 2 H+ + Hydroxylamine  (cytosol)
   Genes: bin6_SPAdes_re-assembly_contigs.fa_assembly.RAST.CDS.2311_mRNA and bin6_SPAdes_re-assembly_contigs.fa_assembly.RAST.CDS.2311

2. carbamate hydro-lyase, EC 3.5.1.110, 4.2.1.104
   2 H+ + Carbamate => CO2 + NH3  (cytosol)

3. carbonate hydro-lyase (carbon-dioxide-forming), EC 4.2.1.1
   H2O + CO2 => H+ + H2CO3  (cytosol)

Genes: bin6_SPAdes_re-assembly_contigs.fa_assembly.RAST.CDS.2311_mRNA, bin6_SPAdes_re-assembly_contigs.fa_assembly.RAST.CDS.2311

Subsystem: Nitrogen metabolism